Glycine, serine and threonine metabolism in Enterococcus faecalis DENG1
Subsystem of 1287066.3 (emmamglass/Bacterial_Pathogens_GENRE_Database), a genome-scale metabolic model of Enterococcus faecalis DENG1. It holds 20 reactions and 25 genes.
The model file names no subsystems; reactions are grouped by the subsystem or pathway that their identifiers have in BiGG, VMH, KEGG or MetaCyc, so a group may be only a fragment of its pathway.
Gene identifiers with a prefix, such as efn:DENG_02376, appear to be sequence matches in KEGG and can belong to other species.

1. Homoserine Dehydrogenase, EC 1.1.1.3
   NAD + L-Homoserine <-> NADH + L-Aspartate4-semialdehyde + H+  (cytosol)
   Genes: efn:DENG_02376

2. Homoserine Dehydrogenase, EC 1.1.1.3
   NADP + L-Homoserine <-> NADPH + H+ + L-Aspartate4-semialdehyde  (cytosol)
   Genes: efn:DENG_02376

3. Aspartate-Semialdehyde Dehydrogenase, EC 1.2.1.11
   NADPH + H+ + 4-Phospho-L-aspartate <-> NADP + Phosphate + L-Aspartate4-semialdehyde  (cytosol)
   Genes: kci:CKCE_0405 or efa:EF1183

4. L-O-Phosphoserine phosphohydrolase, EC 3.1.3.3
   phosphoserine + H2O -> Phosphate + L-Serine  (cytosol)
   Genes: pmm:PMM0515 or obj:EIO64_02585 or fpl:Ferp_0598

5. L-Serine Hydro-Lyase (Adding Hydrogen Sulfide, L-Cysteine-Forming), EC 4.2.1.22
   L-Serine + H+ + H2S <-> H2O + L-Cysteine  (cytosol)
   Genes: pbf:CFX0092_A0187

6. CYSTATHIONINE-BETA-SYNTHASE-RXN, EC 4.2.1.22
   L-Serine + Homocysteine <-> H2O + (2R)-2-azaniumyl-4-{[(2R)-2-azaniumyl-2-carboxylatoethyl]sulfanyl}butanoate  (cytosol)
   Genes: pbf:CFX0092_A0187

7. Serine--Glyoxylate Aminotransferase, EC 2.6.1.45
   Glyoxalate + L-Serine <-> Hydroxypyruvate + Glycine  (cytosol)
   Genes: tfr:BR63_07000

8. Glycine Transaminase, EC 2.6.1.4, 2.6.1.44
   L-Glutamate + Glyoxalate <-> 2-Oxoglutarate + Glycine  (cytosol)
   Genes: tfr:BR63_07000

9. 5,10-Methylenetetrahydrofolate:glycine hydroxymethyltransferase, EC 2.1.2.1
   L-Serine + Tetrahydrofolate <-> H2O + Glycine + 5-10-Methylenetetrahydrofolate  (cytosol)
   Genes: efa:EF2550 or aji:C0Z10_10315

10. Arginine-Glycine Transamidinase, EC 2.1.4.1
   Glycine + L-Arginine <-> Glycocyamine + Ornithine  (cytosol)
   Genes: pmad:BAY61_05430

11. Serine--Pyruvate Aminotransferase, EC 2.6.1.51
   Pyruvate + L-Serine <-> L-Alanine + Hydroxypyruvate  (cytosol)
   Genes: tfr:BR63_07000

12. D-Glycerate Dehydrogenase, EC 1.1.1.79, 1.1.1.81
   NADP + Glycerate <-> NADPH + H+ + Hydroxypyruvate  (cytosol)
   Genes: baci:B1NLA3E_11100

13. D-Glycerate Dehydrogenase, EC 1.1.1.26, 1.1.1.29, 1.1.1.81
   NAD + Glycerate <-> NADH + H+ + Hydroxypyruvate  (cytosol)
   Genes: baci:B1NLA3E_11100 or tex:Teth514_1080

14. L-Serine Ammonia-Lyase, EC 4.2.1.13, 4.3.1.17, 4.3.1.19
   L-Serine -> NH3 + Pyruvate  (cytosol)
   Genes: efa:EF0099 or efl:EF62_0483 or efl:EF62_2876 or efl:EF62_2875

15. Aspartate Kinase, EC 2.7.2.4
   ATP + L-Aspartate <-> 4-Phospho-L-aspartate + ADP  (cytosol)
   Genes: efa:EF0368

16. ATP:L-homoserine O-phosphotransferase, EC 2.7.1.39
   ATP + L-Homoserine -> O-Phospho-L-homoserine + ADP + H+  (cytosol)
   Genes: hsw:Hsw_PA0101 or efn:DENG_02374

17. O-Phospho-L-homoserine phospho-lyase (adding water), EC 4.2.3.1, 4.2.99.2
   H2O + O-Phospho-L-homoserine -> Phosphate + L-Threonine  (cytosol)
   Genes: efa:EF2421

18. dihydrolipoylprotein:NAD+ oxidoreductase, EC 1.8.1.4
   Dihydrolipolprotein + NAD <-> Lipoylprotein + NADH + H+  (cytosol)
   Genes: efl:EF62_1807 or efs:EFS1_1417

19. Creatine amidinohydrolase, EC 3.5.3.3
   Creatine + H2O -> Urea + Sarcosine  (cytosol)
   Genes: mamo:A6B35_32655

20. R09800, EC 3.5.4.44
   Ectoine + H2O <-> (2S)-2-acetamido-4-aminobutanoate  (cytosol)
   Genes: bbev:BBEV_1548

Genes: efn:DENG_02376, pmm:PMM0515, obj:EIO64_02585, fpl:Ferp_0598, efa:EF0368, hsw:Hsw_PA0101, efn:DENG_02374, pbf:CFX0092_A0187, efl:EF62_1807, efs:EFS1_1417, tfr:BR63_07000, efa:EF0099, efl:EF62_0483, efl:EF62_2876, efl:EF62_2875, mamo:A6B35_32655, efa:EF2550, aji:C0Z10_10315, kci:CKCE_0405, efa:EF1183, bbev:BBEV_1548, baci:B1NLA3E_11100, tex:Teth514_1080, efa:EF2421, pmad:BAY61_05430